superpathway of chorismate metabolism in Psychrobacter sp.
Subsystem of Psychrobacter_sp__A19_bc63__testmultiplegenomes_RAST_fbamodel_SEED_model (TheMEMOLab/SalmonMicrobialGenomeAtlas_SMGA), a genome-scale metabolic model of Psychrobacter sp.. It holds 4 reactions and 3 genes.
The model file names no subsystems; reactions are grouped by the subsystem or pathway that their identifiers have in BiGG, VMH, KEGG or MetaCyc, so a group may be only a fragment of its pathway.

1. 5 demethylubiquinone 8 methyltransferase (rxn08353_c0), EC 2.1.1.64
   S-Adenosyl-L-methionine + 2-Octaprenyl-3-methyl-5-hydroxy-6-methoxy-1,4-benzoquinol <-> S-Adenosyl-homocysteine + H+ + Ubiquinol-8  (cytosol_0)
   Genes: Psychrobacter_sp._A19_bc63__testmultiplegenomes.RAST.CDS.31

2. 2-Octaprenyl-6-methoxy-benzoquinol methylase (rxn09039_c0), EC 2.1.1.201
   S-Adenosyl-L-methionine + 2-Octaprenyl-6-methoxy-1,4-benzoquinol <-> S-Adenosyl-homocysteine + H+ + 2-Octaprenyl3-methyl-6-methoxy- 1,4-benzoquinol  (cytosol_0)
   Genes: Psychrobacter_sp._A19_bc63__testmultiplegenomes.RAST.CDS.1031

3. GTP 7,8-8,9-dihydrolase (rxn00299_c0), EC 3.5.4.16
   H2O + GTP -> Formate + H+ + 7,8-Dihydroneopterin 3'-triphosphate  (cytosol_0)
   Genes: Psychrobacter_sp._A19_bc63__testmultiplegenomes.RAST.CDS.1583

4. 1,4-dihydroxy-2-naphthoate octaprenyltransferase (rxn08333_c0), EC 2.5.1.74
   1-4-Dihydroxy-2-naphthoate + Farnesylfarnesylgeraniol -> PPi + 2-Demethylmenaquinol 8 + CO2  (cytosol_0)
   Genes: unknown gene

Genes: Psychrobacter_sp._A19_bc63__testmultiplegenomes.RAST.CDS.31, Psychrobacter_sp._A19_bc63__testmultiplegenomes.RAST.CDS.1583, Psychrobacter_sp._A19_bc63__testmultiplegenomes.RAST.CDS.1031